AGORA2 Campylobacter jejuni subsp jejuni 2008 831: Xenobiotics metabolism
Organism: Campylobacter jejuni subsp jejuni 2008 831
25 reactions and 18 genes.

1. alcophosphamide:NAD+ oxidoreductase
   Aldophosphamide + H+ + NADH <=> Alcophosphamide + NAD+  (cytosol)
   Genes: CJE161_RS02065 or WP_002890598.1

2. 2-carboxybenzaldehyde dehydrogenase
   H2O + NAD+ + o-Formylbenzoic acid <=> 2 H+ + NADH + Phthalate  (cytosol)
   Genes: CJE161_RS07090 or WP_002890030.1

3. cyclohexane-1,2-dione acylhydrolase (decyclizing)
   6-Oxohexanoate + H+ <=> Cyclohexan-1,2-dione + H2O  (cytosol)
   Genes: WP_002857697.1

4. cis-3-Chloro-2-propene-1-ol:NAD+ oxidoreductase
   cis-3-Chloro-2-propene-1-ol + NAD+ <=> cis-3-Chloroallyl aldehyde + H+ + NADH  (cytosol)
   Genes: CJE161_RS02065 or WP_002890598.1

5. 5,6-dihydro-5-fluorouracil amidohydrolase
   5,6-Dihydro-5-fluorouracil + H2O <=> alpha-Fluoro-beta-ureidopropionic acid + H+  (cytosol)
   Genes: CJE161_RS06515

6. 5-deoxy-5-fluorocytidine aminohydrolase
   5-Deoxy-5-fluorocytidine + H2O + H+ <=> 5-Deoxy-5-fluorouridine + Ammonium  (cytosol)
   Genes: CJE161_RS05815

7. formaldehyde:NAD+ oxidoreductase (mycothiol-formylating)
   formaldehyde + Mycothiol + NAD+ <=> H+ + NADH + S-Formylmycothiol  (cytosol)
   Genes: WP_002890030.1 or CJE161_RS07090

8. ATP:5-fluorodeoxyuridine 5-phosphotransferase
   5-Fluorodeoxyuridine + ATP <=> 5-Fluorodeoxyuridine monophosphate + ADP  (cytosol)
   Genes: WP_002903883.1

9. 5-fluorouridine monophosphate:diphosphate phospho-alpha-D-ribosyl-transferase
   5-Fluorouracil + H+ + 5-Phospho-alpha-D-ribose 1-diphosphate <=> 5-Fluorouridine monophosphate + Diphosphate  (cytosol)
   Genes: CJE161_RS06305 or WP_002851896.1

10. ATP:guanidinoethyyl-methyl-phosphate phosphotransferase
   ATP + Guanidinoethyl methyl phosphate <=> ADP + H+ + N-Phosphoguanidinoethyl methyl phosphate  (cytosol)
   Genes: CJE161_RS08260 or WP_002860421.1

11. Trichloroethanol:NAD+ Oxidoreductase, EC 1.1.1.1
   Chloral Hydrate + H+ + NADH => Trichloroethanol + H2O + NAD+  (cytosol)
   Genes: WP_002890598.1 or CJE161_RS02065
   KEGG R07105

12. 4-Hydroxymethylsalicylaldehyde: NAD+ Oxidoreductase
   2-Hydroxy-4-hydroxymethyl-benzaldehyde + H2O + NAD+ <=> 4-Hydroxymethylsalicylate + 2 H+ + NADH  (cytosol)
   Genes: CJE161_RS07090 or WP_002890030.1

13. 1-Hydroxy-2-naphthaldehyde: NAD+ Oxidoreductase
   1-Hydroxy-2-naphthaldehyde + H2O + NAD+ <=> 1-Hydroxy-2-naphthoate + 2 H+ + NADH  (cytosol)
   Genes: WP_002890030.1 or CJE161_RS07090

14. 4-hydroxy-5-phenyltetrahydro-1,3-oxazin-2-one:NAD+ oxidoreductase
   4-Hydroxy-5-phenyltetrahydro-1,3-oxazin-2-one + NAD+ <=> 5-Phenyl-1,3-oxazinane-2,4-dione + H+ + NADH  (cytosol)
   Genes: WP_002890598.1 or CJE161_RS02065

15. ATP:5-methyldeoxycytidine-5-phosphate phosphotransferase
   ATP + Deoxy-5-methylcytidylate <=> 5-Methyldeoxycytidine diphosphate + ADP  (cytosol)
   Genes: WP_002858454.1

16. 3-Methylsalicylaldehyde: NAD+ Oxidoreductase
   H2O + 2-Hydroxy-3-methylbenzaldehyde + NAD+ <=> 3-Methylsalicylate + 2 H+ + NADH  (cytosol)
   Genes: WP_002890030.1 or CJE161_RS07090

17. 1-Naphthaldehyde: NAD+ Oxidoreductase
   1-Naphthaldehyde + H2O + NAD+ <=> alpha-Naphthoic acid + 2 H+ + NADH  (cytosol)
   Genes: CJE161_RS07090 or WP_002890030.1

18. 2-Naphthaldehyde: NAD+ Oxidoreductase
   2-Naphthaldehyde + H2O + NAD+ <=> beta-Naphthoic acid + 2 H+ + NADH  (cytosol)
   Genes: CJE161_RS07090 or WP_002890030.1

19. Penicillin hydrolase
   H2O + Penicillin <=> H+ + Penicilloic acid  (cytosol)
   Genes: CJE161_RS06515

20. Pentanamide amidohydrolase
   H2O + Pentanamide <=> Valeric Acid + Ammonium  (cytosol)
   Genes: WP_002858255.1 or WP_002851148.1

21. Penicillin G Hydrolase
   H2O + Penicillin G => Benzylpenicilloic acid + H+  (cytosol)
   Genes: CJE161_RS06515

22. 2-phenyl-1,3-propanediol monocarbamate:NAD+ oxidoreductase
   2-Phenyl-1,3-propanediol monocarbamate + NAD+ <=> 3-Carbamoyl-2-phenylpropionaldehyde + H+ + NADH  (cytosol)
   Genes: WP_002890598.1 or CJE161_RS02065

23. trans-3-Chloro-2-propene-1-ol:NAD+ oxidoreductase
   NAD+ + trans-3-Chloro-2-propene-1-ol <=> H+ + NADH + trans-3-Chloroallyl aldehyde  (cytosol)
   Genes: CJE161_RS02065 or WP_002890598.1

24. 6-thioinosine 5-monophosphate:NAD+ oxidoreductase
   6-Thioinosine 5-monophosphate + H2O + NAD+ <=> 6-Thioxanthine 5-monophosphate + H+ + NADH  (cytosol)
   Genes: WP_002890063.1

25. ATP:viomycin O-phosphotransferase
   ATP + Viomycin <=> ADP + H+ + O-Phosphoviomycin  (cytosol)
   Genes: CJE161_RS02565 or WP_002851707.1

Genes: CJE161_RS02065, WP_002890598.1, CJE161_RS07090, WP_002890030.1, WP_002857697.1, CJE161_RS06515, CJE161_RS05815, WP_002903883.1, CJE161_RS06305, WP_002851896.1, CJE161_RS08260, WP_002860421.1, WP_002858454.1, WP_002858255.1, WP_002851148.1, WP_002890063.1, CJE161_RS02565, WP_002851707.1